AGORA2 Escherichia coli KTE10: Phenylpropanoid biosynthesis
Organism: Escherichia coli KTE10
4 reactions and 2 genes.

- Coniferaldehyde + H2O + NADP+ ⇌ Ferulate + 2 H+ + NADPH in the cytosol. Coniferyl aldehyde:NADP oxidoreductase, encoded by WP_001295619.1 or WCM_RS07920.
- Coniferaldehyde + H2O + NAD+ ⇌ Ferulate + 2 H+ + NADH in the cytosol. Coniferyl aldehyde:NAD oxidoreductase, encoded by WCM_RS07920 or WP_001295619.1.
- H2O + NADP+ + Sinapaldehyde ⇌ 2 H+ + NADPH + Sinapate in the cytosol. sinapoyl aldehyde:NADP oxidoreductase, encoded by WP_001295619.1 or WCM_RS07920.
- H2O + NAD+ + Sinapaldehyde ⇌ 2 H+ + NADH + Sinapate in the cytosol. sinapoyl aldehyde:NAD oxidoreductase, encoded by WP_001295619.1 or WCM_RS07920.